Exchange/demand reaction in Staphylococcus aureus M1521
Subsystem of AGORA2 Staphylococcus aureus M1521, a genome-scale metabolic model of Staphylococcus aureus M1521, version 2.01. It holds 183 reactions and 112 genes.

1. Demand for ATP, Cytosolic (DM_atp_c_)
   ATP + Water → ADP + proton + hydrogenphosphate  (cytosol)

2. DNA replication (dreplication)
   → DNA replication  (cytosol)
   Genes: UEE_RS17675 and unknown gene and UEE_RS07770 and UEE_RS10350 and UEE_RS09350 and UEE_RS15500 and UEE_RS07850 and UEE_RS11610 and UEE_RS10440 and UEE_RS08370 and UEE_RS07665 and UEE_RS08940 and UEE_RS15520 and UEE_RS09345 and UEE_RS15525 and UEE_RS15505 and UEE_RS17630 and unknown gene and UEE_RS08375 and UEE_RS09795 and UEE_RS09675 and UEE_RS11605 and (UEE_RS12475 or UEE_RS17210 or UEE_RS05870)

3. Protein biosynthesis (pbiosynthesis)
   → Protein biosynthesis  (cytosol)
   Genes: UEE_RS15570 and UEE_RS08850 and UEE_RS13185 and UEE_RS10090 and UEE_RS07790 and UEE_RS13175 and (UEE_RS09620 or UEE_RS08280 or UEE_RS17935) and UEE_RS13145 and UEE_RS07805 and UEE_RS15540 and unknown gene and UEE_RS07285 and UEE_RS17205 and UEE_RS10255 and UEE_RS10345 and UEE_RS10325 and UEE_RS04425 and UEE_RS04335 and UEE_RS11585 and UEE_RS10330 and UEE_RS07165 and UEE_RS10715 and UEE_RS07965 and UEE_RS15495 and UEE_RS10015 and unknown gene and UEE_RS10520 and UEE_RS17800 and UEE_RS07290 and UEE_RS07570 and UEE_RS11590 and UEE_RS07880 and UEE_RS13230 and UEE_RS13195 and UEE_RS13070 and UEE_RS06530 and unknown gene and UEE_RS10080 and UEE_RS13105 and UEE_RS13095 and UEE_RS17215 and UEE_RS13225 and (UEE_RS08285 or UEE_RS13165) and UEE_RS13200 and UEE_RS10570 and UEE_RS13215 and UEE_RS13110 and UEE_RS04395 and (UEE_RS17840 or UEE_RS0104110) and UEE_RS13155 and UEE_RS04385 and UEE_RS09740 and UEE_RS11580 and UEE_RS17705 and UEE_RS04390 and UEE_RS09790 and UEE_RS13115 and UEE_RS13065 and UEE_RS13135 and UEE_RS13170 and UEE_RS13150 and UEE_RS12590 and UEE_RS09955 and UEE_RS07680 and UEE_RS04345 and UEE_RS13180 and UEE_RS13210 and UEE_RS13235 and UEE_RS04725 and UEE_RS13205 and UEE_RS04420 and UEE_RS07720 and UEE_RS10010 and UEE_RS13220 and UEE_RS13190 and UEE_RS13160 and UEE_RS13140

4. RNA transcription (rtranscription)
   → RNA transcription  (cytosol)
   Genes: unknown gene and UEE_RS07765 and UEE_RS09670 and UEE_RS04405 and UEE_RS07930 and UEE_RS04410 and UEE_RS15595 and UEE_RS08865 and UEE_RS15490 and unknown gene and UEE_RS13100 and UEE_RS15600 and UEE_RS07800

Boundary reactions, cytosol, leaves the system: 4-Hydroxy-benzyl alcohol; 5-deoxyribose; 5-Methylthio-D-ribose; S-Adenosyl-4-methylthio-2-oxobutanoate; Hydroquinone; Sodium; Biotin; 5-Deoxyadenosine; teichuronic acid (GlcA + GalNac, 45 repeating unit).

Boundary reactions, cytosol, both ways: 4,5-dihydroxy-2,3-pentanedione; Produced biomass; Peptidoglycan polymer (n-1 subunits); Sulfur.

Boundary reactions, extracellular space, both ways: 2-Oxobutanoate; 5-Aminosalicylic Acid (Mesalamine); 7-Aminoclonazepam; Acetate; N-Acetyl-5-Aminosalicylic Acid; Acetaldehyde; N-acetyl-D-glucosamine; N-Acetylisoniazid; N-acetylneuraminate; (R)-Acetoin; Adenine; Adenosine; Adenosylcobalamin; 2-Oxoglutarate; D-alanine; L-alanine; L-alanyl-L-aspartate; L-alanyl-L-glutamine; L-alanyl-L-glutamate; L-alanylglycine; L-alanyl-L-histidine; L-alanyl-L-leucine; L-alanyl-L-threonine; 7-Amino Nitrozepam; L-arabinose; Arbutin; L-arginine; Arsenobetaine; arsenite; arsenate; L-aspartate; Biotin; benzoate; Benzamide; calcium(2+); Cob(I)alamin; Cadmium; L-cysteinylglycine; Chloramphenicol; Choline; Choline sulfate; Citrate; Chloride; Carbon dioxide; Co2+; L-Carnitine; crotonobetaine; Cu2+; L-cysteine; Cytidine; Clonazepam; 2-deoxyadenosine; Deoxycytidine; Gemcitabine; 2,2-Difluorodeoxyuridine; Deoxyguanosine; Diacetyl; Deoxyinosine; 2-deoxy-D-ribose; Deoxyuridine; Ethanol; formaldehyde; Fe2+; Fe3+; Ferrichrome; Folate; Formate; D-Fructose; L-Fucose 1-phosphate; D-Glucose 6-phosphate; D-Galactose; galactitol; D-Glucosamine; gamma-butyrobetaine; D-glucose; D-gluconate; L-glutamine; L-glutamate; Glycine; Glycyl-L-asparagine; Glycyl-L-aspartate; glycine betaine; Glycerol; Glycerol 3-phosphate; Gly-Cys; Glycyl-L-glutamine; Glycyl-L-glutamate; Glycylleucine; Glycyl-L-methionine; Glycylphenylalanine; Glycylproline; Glycyl-L-tyrosine; proton; Water; Hydrogen sulfide; Hg2+; L-histidine; L-isoleucine; Inosine; Isoniazid; potassium; D-lactate; L-lactate; Lactose; L-leucine; L-lysine; L-malate; Maltose; Maltohexaose; maltotriose; D-Mannose; D-Mannose 6-phosphate; methanol; D-Methionine; L-methionine; L-methionyl-L-alanine; L-methionine-R-sulfoxide; L-Methionine Sulfoxide; magnesium; Mn2+; D-Mannitol; Menaquinone 7; Menaquinone 8; Sodium; Nicotinate; Nicotinamide; Nitrosochloramphenicol; Ammonium; nickel; Nitrite; Nitrate; Nitrazepam, Benzalin, Neozepam; O2; Ornithine; Lead; Protoheme; hydrogenphosphate; Pimelate; (R)-Pantothenate; Diphosphate; L-proline; Putrescine; R406; R788 (Fostamatinib); D-ribose; Riboflavin; Salicin; D-glucitol; D-serine; L-serine.

Boundary reactions, extracellular space, both ways: Siroheme; sulfate; Spermidine; Succinate; Sucrose; Thiamin; Thymidine; trimethylamine; Trimethylamine N-oxide; Trehalose; uracil; Urea; Uridine; L-valine; Xanthine; Zinc.

Genes: UEE_RS17675, UEE_RS07770, UEE_RS10350, UEE_RS09350, UEE_RS15500, UEE_RS07850, UEE_RS11610, UEE_RS10440, UEE_RS08370, UEE_RS07665, UEE_RS08940, UEE_RS15520, UEE_RS09345, UEE_RS15525, UEE_RS15505, UEE_RS17630, UEE_RS08375, UEE_RS09795, UEE_RS09675, UEE_RS11605, UEE_RS12475, UEE_RS17210, UEE_RS05870, UEE_RS15570, UEE_RS08850, UEE_RS13185, UEE_RS10090, UEE_RS07790, UEE_RS13175, UEE_RS09620, UEE_RS08280, UEE_RS17935, UEE_RS13145, UEE_RS07805, UEE_RS15540, UEE_RS07285, UEE_RS17205, UEE_RS10255, UEE_RS10345, UEE_RS10325, UEE_RS04425, UEE_RS04335, UEE_RS11585, UEE_RS10330, UEE_RS07165, UEE_RS10715, UEE_RS07965, UEE_RS15495, UEE_RS10015, UEE_RS10520, UEE_RS17800, UEE_RS07290, UEE_RS07570, UEE_RS11590, UEE_RS07880, UEE_RS13230, UEE_RS13195, UEE_RS13070, UEE_RS06530, UEE_RS10080, UEE_RS13105, UEE_RS13095, UEE_RS17215, UEE_RS13225, UEE_RS08285, UEE_RS13165, UEE_RS13200, UEE_RS10570, UEE_RS13215, UEE_RS13110, UEE_RS04395, UEE_RS17840, UEE_RS0104110, UEE_RS13155, UEE_RS04385, UEE_RS09740, UEE_RS11580, UEE_RS17705, UEE_RS04390, UEE_RS09790, UEE_RS13115, UEE_RS13065, UEE_RS13135, UEE_RS13170, UEE_RS13150, UEE_RS12590, UEE_RS09955, UEE_RS07680, UEE_RS04345, UEE_RS13180, UEE_RS13210, UEE_RS13235, UEE_RS04725, UEE_RS13205, UEE_RS04420, UEE_RS07720, UEE_RS10010, UEE_RS13220, UEE_RS13190, UEE_RS13160, UEE_RS13140, UEE_RS07765, UEE_RS09670, UEE_RS04405, UEE_RS07930, UEE_RS04410, UEE_RS15595, UEE_RS08865, UEE_RS15490, UEE_RS13100, UEE_RS15600, UEE_RS07800